Lysine metabolism in an organism or community that the file does not name
Subsystem of SRR9219910.asm1 (Gibbons-Lab/2021_microbiome_course_data), a genome-scale metabolic model of an organism or community that the file does not name. It holds 11 reactions and 11 genes.
The model file names no subsystems; reactions are grouped by the subsystem or pathway that their identifiers have in BiGG, VMH, KEGG or MetaCyc, so a group may be only a fragment of its pathway.

reaction | equation | compartment | EC | gene rule | PMID
5-aminopentanoate:2-oxoglutarate aminotransferase | 5-Aminopentanoate + 2-Oxoglutarate <-> L-Glutamate + 5-Oxopentanoate | cytosol | 2.6.1.48 | k141_39_33 | -
Glutarate-semialdehyde:NAD+ oxidoreductase | H2O + NAD+ + 5-Oxopentanoate <-> Glutarate + 2 H+ + NADH | cytosol | 1.2.1.20 | k141_39_32 or k141_95_16 | -
Glutaryl-CoA synthetase | ATP + CoA + Glutarate -> ADP + Glutaryl-CoA mitochondria + Phosphate | cytosol | 6.2.1.6 | k141_125_27 | -
Glutaryl CoAdihydrolipoamide S succinyltransferase | S-Glutaryldihydrolipoamide + CoA <-> Dihydrolipoamide + Glutaryl-CoA mitochondria | cytosol | 2.3.1.61 | k141_125_24 or k141_125_25 | -
Glutaryl-CoA dehydrogenase (citosol) | FAD + Glutaryl-CoA mitochondria + H+ -> Crotonoyl-CoA + CO2 + FADH2 | cytosol | 1.3.8.6, 1.3.99.7 | k141_134_61 | -
Glutarate hydroxylase | 2-Oxoglutarate + Glutarate + O2 -> (S)-2-Hydroxyglutarate + CO2 + Succinate | cytosol | - | k141_39_30 | -
Lysine racemase | L-Lysine <-> D-Lysine | cytosol | 5.1.1.5, 5.1.1.9 | k141_195_46 | -
D Amino acid dehydrogenase | FAD + H2O + D-Lysine -> 6-Amino-2-oxohexanoate + FADH2 + Ammonium | cytosol | - | k141_188_44 | -
D Lysine2 oxoglutarate aminotransferase | 2-Oxoglutarate + D-Lysine <-> 6-Amino-2-oxohexanoate + D-Glutamate | cytosol | - | k141_195_47 | -
D Lysinepyruvate aminotransferase | D-Lysine + Pyruvate <-> 6-Amino-2-oxohexanoate + D-Alanine | cytosol | - | k141_195_47 | -
2 Oxoadipatelipoamde 2 oxidoreductase decarboxylating and acceptor succinylating | 2 Oxoadipate + H+ + Lipoamide -> S-Glutaryldihydrolipoamide + CO2 | cytosol | 1.2.4.2 | k141_125_25 | -

Genes: k141_39_33, k141_188_44, k141_195_47, k141_125_27, k141_125_24, k141_125_25, k141_39_30, k141_134_61, k141_195_46, k141_39_32, k141_95_16